faecalibacterium_taiwanense (brovolia/bacmodel): uracil degradation I (reductive)
Organism: Faecalibacterium taiwanense
3 reactions and 1 gene.

1. 5,6-Dihydrouracil:NADP+ oxidoreductase (rxn00720_c0), EC 1.3.1.2
   NADP + Hydrouracil ⇌ H+ + NADPH + Uracil  (cytosol)
   Genes: scaffold3_size318724_45

2. 5,6-Dihydrothymine:NADP+ oxidoreductase (rxn01028_c0), EC 1.3.1.2
   NADP + Dihydrothymine ⇌ H+ + NADPH + Thymine  (cytosol)
   Genes: scaffold3_size318724_45

3. 5,6-dihydro-5-fluorouracil:NADP+ 5-oxidoreductase (rxn11754_c0), EC 1.3.1.2
   H+ + NADPH + 5-FU ⇌ NADP + 5-Fluorodihydrouracil  (cytosol)
   Genes: scaffold3_size318724_45